1056_or_mb1_mdr_rdr_dp_mb2_lib_bz_fix (JorgeAEP/JorgeEspejel_MasterThesis): Glutamate metabolism
Organism: an organism or community that the file does not name
6 reactions and 10 genes.
The model file names no subsystems; reactions are grouped by the subsystem or pathway that their identifiers have in BiGG, VMH, KEGG or MetaCyc, so a group may be only a fragment of its pathway.

reaction | equation | compartment | EC | gene rule | PMID
Glutaminase | L-Glutamine + H2O → L-Glutamate + Ammonium | periplasm | 1.4.1.13, 1.4.7.1, 3.5.1.2, 3.5.1.38, 4.3.3.6, 6.3.4.2, 6.3.5.2, 6.3.5.4, 6.3.5.5 | LGNGDG_02475 or LGNGDG_03442 or LGNGDG_04783 | -
Glutamine synthetase | ATP + L-Glutamate + Ammonium → ADP + L-Glutamine + H+ + Phosphate | cytosol | 6.3.1.2 | LGNGDG_00832 or LGNGDG_03497 | -
Glutamate synthase  NADH2 | 2-Oxoglutarate + L-Glutamine + H+ + NADH → 2 L-Glutamate + NAD+ | cytosol | 1.4.1.14 | LGNGDG_00974 and LGNGDG_00975 | -
Glutamate dehydrogenase  NAD | L-Glutamate + H2O + NAD+ ⇌ 2-Oxoglutarate + H+ + NADH + Ammonium | cytosol | 1.4.1.2, 1.4.1.3, 1.4.1.4 | LGNGDG_00091 or LGNGDG_02813 | -
Glutamate dehydrogenase (NADP) | L-Glutamate + H2O + NADP+ ⇌ 2-Oxoglutarate + H+ + NADPH + Ammonium | cytosol | 1.4.1.13, 1.4.1.3, 1.4.1.4 | LGNGDG_00091 | -
Glutamate synthase (NADPH) | 2-Oxoglutarate + L-Glutamine + H+ + NADPH → 2 L-Glutamate + NADP+ | cytosol | 1.4.1.13 | LGNGDG_00975 or LGNGDG_03877 or (LGNGDG_00974 and LGNGDG_00975) | -

Genes: LGNGDG_00832, LGNGDG_03497, LGNGDG_00091, LGNGDG_02813, LGNGDG_02475, LGNGDG_03442, LGNGDG_04783, LGNGDG_00974, LGNGDG_00975, LGNGDG_03877